A KEGG organism pathway
Organism: Methanobacterium sp. BAmetb5 (Prokaryotes > Archaea > Methanobacteriota > Methanobacterium) (part 1 of 4)
Derived from the reference map by orthology, which does not show that the pathway is active here.

Reaction sequence 1:
1) 2-Oxoglutarate + Acetyl-CoA <=> (R)-2-Hydroxybutane-1,2,4-tricarboxylate. Acetyl-CoA + H2O + 2-Oxoglutarate <=> (R)-2-Hydroxybutane-1,2,4-tricarboxylate + CoA (R00271, EC 2.3.3.14). Catalysed by methanogen homocitrate synthase: aksA (CIT02_05435).
2) (R)-2-Hydroxybutane-1,2,4-tricarboxylate <=> (Z)-But-1-ene-1,2,4-tricarboxylate. (R)-2-Hydroxybutane-1,2,4-tricarboxylate <=> (Z)-But-1-ene-1,2,4-tricarboxylate + H2O (R03444, EC 4.2.1.114). Catalysed by methanogen homoaconitase large subunit: CIT02_05440; methanogen homoaconitase small subunit: CIT02_03290.
3) (Z)-But-1-ene-1,2,4-tricarboxylate <=> Homoisocitrate. Homoisocitrate <=> (Z)-But-1-ene-1,2,4-tricarboxylate + H2O (R04371, EC 4.2.1.114). Catalysed by methanogen homoaconitase large subunit: CIT02_05440; methanogen homoaconitase small subunit: CIT02_03290.
- Alternative to steps 2-3: (R)-2-Hydroxybutane-1,2,4-tricarboxylate <=> Homoisocitrate (R09720, EC 4.2.1.114). Catalysed by methanogen homoaconitase large subunit: CIT02_05440; methanogen homoaconitase small subunit: CIT02_03290.
4) Homoisocitrate <=> 2-Oxoadipate. Homoisocitrate + NAD+ <=> 2-Oxoadipate + CO2 + NADH + H+ (R01934, EC 1.1.1.87). Catalysed by methanogen homoisocitrate dehydrogenase: CIT02_10965.
5) 2-Oxoadipate + Acetyl-CoA <=> (R)-(Homo)2-citrate. 2-Oxoadipate + Acetyl-CoA + H2O <=> (R)-(Homo)2-citrate + CoA (R08331, EC 2.3.3.-). Catalysed by methanogen homocitrate synthase: aksA.
6) (R)-(Homo)2-citrate <=> cis-(Homo)2-aconitate. (R)-(Homo)2-citrate <=> cis-(Homo)2-aconitate + H2O (R10392, EC 4.2.1.114). Catalysed by methanogen homoaconitase large subunit: CIT02_05440; methanogen homoaconitase small subunit: CIT02_03290.
7) cis-(Homo)2-aconitate <=> (-)-threo-Iso(homo)2-citrate. cis-(Homo)2-aconitate + H2O <=> (-)-threo-Iso(homo)2-citrate (R10393, EC 4.2.1.114). Catalysed by methanogen homoaconitase large subunit: CIT02_05440; methanogen homoaconitase small subunit: CIT02_03290.
- Alternative to steps 6-7: (R)-(Homo)2-citrate <=> (-)-threo-Iso(homo)2-citrate (R10391, EC 4.2.1.114). Catalysed by methanogen homoaconitase large subunit: CIT02_05440; methanogen homoaconitase small subunit: CIT02_03290.
8) (-)-threo-Iso(homo)2-citrate <=> 2-Oxopimelate. (-)-threo-Iso(homo)2-citrate + NAD+ <=> 2-Oxopimelate + CO2 + NADH + H+ (R08214, EC 1.1.1.-). Catalysed by methanogen homoisocitrate dehydrogenase: CIT02_10965.
9) 2-Oxopimelate + Acetyl-CoA <=> (R)-(Homo)3-citrate. 2-Oxopimelate + Acetyl-CoA + H2O <=> (R)-(Homo)3-citrate + CoA (R08332, EC 2.3.3.-). Catalysed by methanogen homocitrate synthase: aksA.
10) (R)-(Homo)3-citrate <=> cis-(Homo)3-aconitate. (R)-(Homo)3-citrate <=> cis-(Homo)3-aconitate + H2O (R10395, EC 4.2.1.114). Catalysed by methanogen homoaconitase large subunit: CIT02_05440; methanogen homoaconitase small subunit: CIT02_03290.
11) cis-(Homo)3-aconitate <=> (-)-threo-Iso(homo)3-citrate. cis-(Homo)3-aconitate + H2O <=> (-)-threo-Iso(homo)3-citrate (R10396, EC 4.2.1.114). Catalysed by methanogen homoaconitase large subunit: CIT02_05440; methanogen homoaconitase small subunit: CIT02_03290.
- Alternative to steps 10-11: (R)-(Homo)3-citrate <=> (-)-threo-Iso(homo)3-citrate (R10394, EC 4.2.1.114). Catalysed by methanogen homoaconitase large subunit: CIT02_05440; methanogen homoaconitase small subunit: CIT02_03290.
12) (-)-threo-Iso(homo)3-citrate <=> 2-Oxosuberate. (-)-threo-Iso(homo)3-citrate + NAD+ <=> 2-Oxosuberate + CO2 + NADH + H+ (R08215, EC 1.1.1.-). Catalysed by methanogen homoisocitrate dehydrogenase: CIT02_10965.

Reaction sequence 2:
1) Uroporphyrinogen III <=> Precorrin 2. 2 S-Adenosyl-L-methionine + Uroporphyrinogen III <=> 2 S-Adenosyl-L-homocysteine + Precorrin 2 (R03194, EC 2.1.1.107). Catalysed by uroporphyrin-III C-methyltransferase: cobA (CIT02_03835).
2) Precorrin 2 <=> Sirohydrochlorin. Precorrin 2 + NAD+ <=> Sirohydrochlorin + NADH + H+ (R03947, EC 1.3.1.76). Catalysed by precorrin-2 dehydrogenase: CIT02_06040.
3) Sirohydrochlorin <=> Cobalt-sirohydrochlorin. Sirohydrochlorin + Cobalt ion <=> Cobalt-sirohydrochlorin + 2 H+ (R05807, EC 4.99.1.3). Catalysed by sirohydrochlorin cobalto/nickelchelatase: CIT02_07815, CIT02_10385.
4) Cobalt-sirohydrochlorin <=> Cobalt-factor III. Cobalt-sirohydrochlorin + S-Adenosyl-L-methionine <=> Cobalt-factor III + S-Adenosyl-L-homocysteine (R05808, EC 2.1.1.151). Catalysed by precorrin-2/cobalt-factor-2 C20-methyltransferase: cobI (CIT02_07595).
5) Cobalt-factor III <=> Cobalt-precorrin 4. S-Adenosyl-L-methionine + Cobalt-factor III + Reduced acceptor <=> S-Adenosyl-L-homocysteine + Cobalt-precorrin 4 + Acceptor (R11580, EC 2.1.1.272). Catalysed by precorrin-3B C17-methyltransferase / cobalt-factor III methyltransferase: cobJ (CIT02_07375).
6) Cobalt-precorrin 4 <=> Cobalt-precorrin 5A. Cobalt-precorrin 4 + S-Adenosyl-L-methionine <=> Cobalt-precorrin 5A + S-Adenosyl-L-homocysteine (R05810, EC 2.1.1.271). Catalysed by precorrin-4/cobalt-precorrin-4 C11-methyltransferase: cobM (CIT02_00480).
7) Cobalt-precorrin 5A <=> Cobalt-precorrin 5B. Cobalt-precorrin 5A + H2O <=> Cobalt-precorrin 5B + Acetaldehyde (R07772, EC 3.7.1.12). Catalysed by cobalt-precorrin 5A hydrolase: CIT02_07345.
8) Cobalt-precorrin 5B <=> Cobalt-precorrin 6. Cobalt-precorrin 5B + S-Adenosyl-L-methionine <=> Cobalt-precorrin 6 + S-Adenosyl-L-homocysteine (R07773, EC 2.1.1.195). Catalysed by cobalt-precorrin-5B (C1)-methyltransferase: cbiD (CIT02_03125).
9) Cobalt-precorrin 6 <=> Cobalt-dihydro-precorrin 6. Cobalt-precorrin 6 + NADH + H+ <=> Cobalt-dihydro-precorrin 6 + NAD+ (R05812, EC 1.3.1.106). Catalysed by precorrin-6A/cobalt-precorrin-6A reductase: cobK (CIT02_04465).
10) Cobalt-dihydro-precorrin 6 <=> Cobalt-precorrin 7. Cobalt-dihydro-precorrin 6 + S-Adenosyl-L-methionine <=> Cobalt-precorrin 7 + S-Adenosyl-L-homocysteine + CO2 (R07774, EC 2.1.1.196). Catalysed by cobalt-precorrin-6B (C15)-methyltransferase: cbiT (CIT02_01175).
11) Cobalt-precorrin 7 <=> Cobalt-precorrin 8. Cobalt-precorrin 7 + S-Adenosyl-L-methionine <=> Cobalt-precorrin 8 + S-Adenosyl-L-homocysteine (R07775, EC 2.1.1.289). Catalysed by cobalt-precorrin-7 (C5)-methyltransferase: cbiE (CIT02_06790).
12) Cobalt-precorrin 8 <=> Cobyrinate (R05814, EC 5.4.99.60). Catalysed by precorrin-8X/cobalt-precorrin-8 methylmutase: cbiC (CIT02_03910).
13) Cobyrinate <=> Cob(II)yrinate a,c diamide. Cobyrinate + 2 L-Glutamine + 2 ATP + 2 H2O <=> Cob(II)yrinate a,c diamide + 2 L-Glutamate + 2 ADP + 2 Orthophosphate (R05815, EC 6.3.5.11). Catalysed by cobyrinic acid a,c-diamide synthase: CIT02_07130.

Reaction sequence 3:
1) Pyruvate <=> (S)-2-Acetolactate. (S)-2-Acetolactate + CO2 <=> 2 Pyruvate (R00226, EC 2.2.1.6). Catalysed by acetolactate synthase I/II/III large subunit: ilvB (CIT02_07210), CIT02_10690; acetolactate synthase I/III small subunit: ilvN (CIT02_07215).
2) (S)-2-Acetolactate <=> 3-Hydroxy-3-methyl-2-oxobutanoic acid (R05071, EC 1.1.1.86). Catalysed by ketol-acid reductoisomerase: CIT02_07220.
3) 3-Hydroxy-3-methyl-2-oxobutanoic acid => (R)-2,3-Dihydroxy-3-methylbutanoate. (R)-2,3-Dihydroxy-3-methylbutanoate + NADP+ <=> 3-Hydroxy-3-methyl-2-oxobutanoic acid + NADPH + H+ (R04440, EC 1.1.1.86). Catalysed by ketol-acid reductoisomerase: CIT02_07220.
- Alternative to steps 2-3: (S)-2-Acetolactate => (R)-2,3-Dihydroxy-3-methylbutanoate. (R)-2,3-Dihydroxy-3-methylbutanoate + NADP+ <=> (S)-2-Acetolactate + NADPH + H+ (R04439, EC 1.1.1.86). Catalysed by ketol-acid reductoisomerase: CIT02_07220.
4) (R)-2,3-Dihydroxy-3-methylbutanoate <=> 3-Methyl-2-oxobutanoic acid. (R)-2,3-Dihydroxy-3-methylbutanoate <=> 3-Methyl-2-oxobutanoic acid + H2O (R04441, EC 4.2.1.9). Catalysed by dihydroxy-acid dehydratase: ilvD (CIT02_07175).
5) 3-Methyl-2-oxobutanoic acid <=> L-Valine. L-Valine + 2-Oxoglutarate <=> 3-Methyl-2-oxobutanoic acid + L-Glutamate (R01214, EC 2.6.1.42). Catalysed by branched-chain amino acid aminotransferase: CIT02_07250.
6) New starting compound: 2-Oxobutanoate <=> (S)-2-Aceto-2-hydroxybutanoate. Pyruvate + 2-Oxobutanoate <=> (S)-2-Aceto-2-hydroxybutanoate + CO2 (R08648, EC 2.2.1.6). Catalysed by acetolactate synthase I/II/III large subunit: ilvB, CIT02_10690; acetolactate synthase I/III small subunit: ilvN.
7) (S)-2-Aceto-2-hydroxybutanoate <=> (R)-3-Hydroxy-3-methyl-2-oxopentanoate (R05069, EC 1.1.1.86). Catalysed by ketol-acid reductoisomerase: CIT02_07220.
8) (R)-3-Hydroxy-3-methyl-2-oxopentanoate => (R)-2,3-Dihydroxy-3-methylpentanoate. (R)-2,3-Dihydroxy-3-methylpentanoate + NADP+ <=> (R)-3-Hydroxy-3-methyl-2-oxopentanoate + NADPH + H+ (R05068, EC 1.1.1.86). Catalysed by ketol-acid reductoisomerase: CIT02_07220.
9) (R)-2,3-Dihydroxy-3-methylpentanoate <=> (S)-3-Methyl-2-oxopentanoic acid. (R)-2,3-Dihydroxy-3-methylpentanoate <=> (S)-3-Methyl-2-oxopentanoic acid + H2O (R05070, EC 4.2.1.9). Catalysed by dihydroxy-acid dehydratase: ilvD.
10) (S)-3-Methyl-2-oxopentanoic acid <=> L-Isoleucine. L-Isoleucine + 2-Oxoglutarate <=> (S)-3-Methyl-2-oxopentanoic acid + L-Glutamate (R02199, EC 2.6.1.42). Catalysed by branched-chain amino acid aminotransferase: CIT02_07250.

Reaction sequence 4:
1) CO2 <=> Formylmethanofuran. Formylmethanofuran + 2 Oxidized ferredoxin + H2O <=> Methanofuran + 2 Reduced ferredoxin + CO2 + 2 H+ (R03015, EC 1.2.7.12). Catalysed by formylmethanofuran dehydrogenase subunit A: CIT02_06450; formylmethanofuran dehydrogenase subunit B: CIT02_06455; formylmethanofuran dehydrogenase subunit C: CIT02_06445; formylmethanofuran dehydrogenase subunit D: CIT02_06460; 4Fe-4S ferredoxin: CIT02_06695; 4Fe-4S ferredoxin: CIT02_06295, CIT02_06470; 4Fe-4S ferredoxin: CIT02_06465; formylmethanofuran dehydrogenase subunit E: CIT02_06350, CIT02_07510, CIT02_07535.
2) Formylmethanofuran <=> 5-Formyl-5,6,7,8-tetrahydromethanopterin. Formylmethanofuran + 5,6,7,8-Tetrahydromethanopterin <=> Methanofuran + 5-Formyl-5,6,7,8-tetrahydromethanopterin (R03390, EC 2.3.1.101). Catalysed by formylmethanofuran--tetrahydromethanopterin N-formyltransferase: CIT02_02460, fhcD (CIT02_08420).
3) 5-Formyl-5,6,7,8-tetrahydromethanopterin <=> 5,10-Methenyltetrahydromethanopterin. 5,10-Methenyltetrahydromethanopterin + H2O <=> 5-Formyl-5,6,7,8-tetrahydromethanopterin + H+ (R03464, EC 3.5.4.27). Catalysed by methenyltetrahydromethanopterin cyclohydrolase: mch (CIT02_04240).
4) 5,10-Methenyltetrahydromethanopterin <=> 5,10-Methylenetetrahydromethanopterin. 5,10-Methylenetetrahydromethanopterin + Coenzyme F420 + H+ <=> 5,10-Methenyltetrahydromethanopterin + Reduced coenzyme F420 (R04456, EC 1.5.98.1). Catalysed by methylenetetrahydromethanopterin dehydrogenase: CIT02_07115.
5) 5,10-Methylenetetrahydromethanopterin <=> 5-Methyl-5,6,7,8-tetrahydromethanopterin. 5,10-Methylenetetrahydromethanopterin + Reduced coenzyme F420 <=> 5-Methyl-5,6,7,8-tetrahydromethanopterin + Coenzyme F420 (R04464, EC 1.5.98.2). Catalysed by 5,10-methylenetetrahydromethanopterin reductase: mer (CIT02_10410).
6) 5-Methyl-5,6,7,8-tetrahydromethanopterin + Coenzyme M => 2-(Methylthio)ethanesulfonate. 5-Methyl-5,6,7,8-tetrahydromethanopterin + Coenzyme M + 2 Sodium cation(side 1) <=> 5,6,7,8-Tetrahydromethanopterin + 2-(Methylthio)ethanesulfonate + 2 Sodium cation(side 2) (R04347, EC 7.2.1.4). Catalysed by tetrahydromethanopterin S-methyltransferase subunit A: mtrA (CIT02_05770), mtrA (CIT02_09505); tetrahydromethanopterin S-methyltransferase subunit B: CIT02_09500; tetrahydromethanopterin S-methyltransferase subunit C: mtrC (CIT02_09495); tetrahydromethanopterin S-methyltransferase subunit D: mtrD (CIT02_09490); tetrahydromethanopterin S-methyltransferase subunit E: mtrE (CIT02_09485); tetrahydromethanopterin S-methyltransferase subunit F: mtrF (CIT02_09510); tetrahydromethanopterin S-methyltransferase subunit G: mtrG (CIT02_09515); tetrahydromethanopterin S-methyltransferase subunit H: mtrH (CIT02_09520).
7) 2-(Methylthio)ethanesulfonate + Coenzyme B <=> Methane + Coenzyme M 7-mercaptoheptanoylthreonine-phosphate heterodisulfide. Coenzyme B + 2-(Methylthio)ethanesulfonate <=> Coenzyme M 7-mercaptoheptanoylthreonine-phosphate heterodisulfide + Methane (R04541, EC 2.8.4.1). Catalysed by methyl-coenzyme M reductase alpha subunit: mcrA (CIT02_08450), mcrA (CIT02_09480); methyl-coenzyme M reductase beta subunit: mcrB (CIT02_08465), mcrB (CIT02_09460); methyl-coenzyme M reductase gamma subunit: mcrG (CIT02_08455), mcrG (CIT02_09475).
8) Coenzyme M 7-mercaptoheptanoylthreonine-phosphate heterodisulfide <=> Coenzyme B + Coenzyme M. Coenzyme B + Coenzyme M + 2 Oxidized ferredoxin <=> Coenzyme M 7-mercaptoheptanoylthreonine-phosphate heterodisulfide + 2 Reduced ferredoxin + 2 H+ (R11931, EC 1.8.7.3). Catalysed by heterodisulfide reductase subunit A2: CIT02_07740; heterodisulfide reductase subunit B2: hdrB (CIT02_11685); heterodisulfide reductase subunit C2: hdrC (CIT02_11680); heterodisulfide reductase subunit A1: CIT02_02625; heterodisulfide reductase subunit B1: CIT02_02590; heterodisulfide reductase subunit C1: CIT02_02585. Alternatively: Coenzyme B + Coenzyme M + 2 Coenzyme F420 + 2 Reduced ferredoxin + 2 H+ <=> Coenzyme M 7-mercaptoheptanoylthreonine-phosphate heterodisulfide + 2 Reduced coenzyme F420 + 2 Oxidized ferredoxin (R11928, EC 1.8.98.4). Catalysed by heterodisulfide reductase subunit A2: CIT02_07740; heterodisulfide reductase subunit B2: hdrB; heterodisulfide reductase subunit C2: hdrC. Alternatively: Coenzyme B + Coenzyme M + 2 Reduced ferredoxin + 2 H+ <=> Coenzyme M 7-mercaptoheptanoylthreonine-phosphate heterodisulfide + 2 Oxidized ferredoxin + 2 Hydrogen (R11943, EC 1.8.98.5). Catalysed by heterodisulfide reductase subunit A2: CIT02_07740; heterodisulfide reductase subunit B2: hdrB; heterodisulfide reductase subunit C2: hdrC; F420-non-reducing hydrogenase large subunit: CIT02_09590, CIT02_11280; F420-non-reducing hydrogenase iron-sulfur subunit: CIT02_09580; F420-non-reducing hydrogenase small subunit: CIT02_09585, CIT02_11285. Alternatively: Coenzyme B + Coenzyme M + 2 Reduced ferredoxin + 2 CO2 + 2 H+ <=> Coenzyme M 7-mercaptoheptanoylthreonine-phosphate heterodisulfide + 2 Oxidized ferredoxin + 2 Formate (R11944, EC 1.8.98.6). Catalysed by formate dehydrogenase (coenzyme F420) beta subunit: CIT02_06505; heterodisulfide reductase subunit A2: CIT02_07740; heterodisulfide reductase subunit B2: hdrB; heterodisulfide reductase subunit C2: hdrC; F420-non-reducing hydrogenase iron-sulfur subunit: CIT02_09580; formate dehydrogenase (coenzyme F420) alpha subunit: CIT02_06500.

Reaction sequence 5:
1) L-Aspartate <=> 4-Phospho-L-aspartate. ATP + L-Aspartate <=> ADP + 4-Phospho-L-aspartate (R00480, EC 2.7.2.4). Catalysed by aspartate kinase: CIT02_03095.
2) 4-Phospho-L-aspartate <=> L-Aspartate 4-semialdehyde. L-Aspartate 4-semialdehyde + Orthophosphate + NADP+ <=> 4-Phospho-L-aspartate + NADPH + H+ (R02291, EC 1.2.1.11). Catalysed by aspartate-semialdehyde dehydrogenase: asd (CIT02_03080).
3) L-Aspartate 4-semialdehyde <=> (2S,4S)-4-Hydroxy-2,3,4,5-tetrahydrodipicolinate. L-Aspartate 4-semialdehyde + Pyruvate <=> (2S,4S)-4-Hydroxy-2,3,4,5-tetrahydrodipicolinate + H2O (R10147, EC 4.3.3.7). Catalysed by 4-hydroxy-tetrahydrodipicolinate synthase: CIT02_03090.
4) (2S,4S)-4-Hydroxy-2,3,4,5-tetrahydrodipicolinate <=> 2,3,4,5-Tetrahydrodipicolinate. 2,3,4,5-Tetrahydrodipicolinate + NAD+ + H2O <=> (2S,4S)-4-Hydroxy-2,3,4,5-tetrahydrodipicolinate + NADH + H+ (R04198, EC 1.17.1.8). Catalysed by 4-hydroxy-tetrahydrodipicolinate reductase: dapB (CIT02_00090), dapB (CIT02_03085). Alternatively: 2,3,4,5-Tetrahydrodipicolinate + NADP+ + H2O <=> (2S,4S)-4-Hydroxy-2,3,4,5-tetrahydrodipicolinate + NADPH + H+ (R04199, EC 1.17.1.8). Catalysed by 4-hydroxy-tetrahydrodipicolinate reductase: dapB.
5) 2,3,4,5-Tetrahydrodipicolinate <=> LL-2,6-Diaminoheptanedioate. LL-2,6-Diaminoheptanedioate + 2-Oxoglutarate <=> 2,3,4,5-Tetrahydrodipicolinate + L-Glutamate + H2O (R07613, EC 2.6.1.83). Catalysed by LL-diaminopimelate aminotransferase: CIT02_01315.
6) LL-2,6-Diaminoheptanedioate <=> meso-2,6-Diaminoheptanedioate (R02735, EC 5.1.1.7). Catalysed by diaminopimelate epimerase: CIT02_07385.
7) meso-2,6-Diaminoheptanedioate <=> L-Lysine. meso-2,6-Diaminoheptanedioate <=> L-Lysine + CO2 (R00451, EC 4.1.1.20). Catalysed by diaminopimelate decarboxylase: lysA (CIT02_07390).

Reaction sequence 6 (genes listed for only part of it):
1) Acetate <=> Acetyl phosphate. Reaction R00315. No gene is listed for this step.
2) Acetyl phosphate <=> Acetyl-CoA. Reaction R00230. No gene is listed for this step.
- Alternative to steps 1-2: Acetate <=> Acetyl-CoA. ATP + Acetate + CoA <=> AMP + Diphosphate + Acetyl-CoA (R00235, EC 6.2.1.1). Catalysed by acetyl-CoA synthetase: acs (CIT02_02055), CIT02_06155, acs (CIT02_07285), acs (CIT02_10685).
3) Acetyl-CoA <=> 5-Methyl-5,6,7,8-tetrahydromethanopterin. Acetyl-CoA + 5,6,7,8-Tetrahydromethanopterin <=> CoA + 5-Methyl-5,6,7,8-tetrahydromethanopterin + CO (R09096). Catalysed by acetyl-CoA decarbonylase/synthase, CODH/ACS complex subunit beta: cdhC (CIT02_10130); acetyl-CoA decarbonylase/synthase, CODH/ACS complex subunit delta: cdhD (CIT02_10140); acetyl-CoA decarbonylase/synthase, CODH/ACS complex subunit gamma: CIT02_10145.
4) 5-Methyl-5,6,7,8-tetrahydromethanopterin + Coenzyme M => 2-(Methylthio)ethanesulfonate. Reaction R04347 (mtrA, CIT02_09500, mtrC, mtrD, mtrE, mtrF, mtrG, mtrH), as in step 6 of reaction sequence 4.
5) 2-(Methylthio)ethanesulfonate + Coenzyme B <=> Methane + Coenzyme M 7-mercaptoheptanoylthreonine-phosphate heterodisulfide. Reaction R04541 (mcrA, mcrB, mcrG), as in step 7 of reaction sequence 4.
6) Coenzyme M 7-mercaptoheptanoylthreonine-phosphate heterodisulfide <=> Coenzyme B + Coenzyme M. Reaction R11931 (CIT02_07740, hdrB, hdrC, CIT02_02625, CIT02_02590, CIT02_02585), as in step 8 of reaction sequence 4. Alternatively: Reaction R11928 (CIT02_07740, hdrB, hdrC), as in step 8 of reaction sequence 4. Alternatively: Reaction R11943 (CIT02_07740, hdrB, hdrC, CIT02_09590, CIT02_11280, CIT02_09580, CIT02_09585, CIT02_11285), as in step 8 of reaction sequence 4. Alternatively: Reaction R11944 (CIT02_06505, CIT02_07740, hdrB, hdrC, CIT02_09580, CIT02_06500), as in step 8 of reaction sequence 4.

Reaction sequence 7 (genes listed for only part of it):
1) Acetyl-CoA <=> Acetoacetyl-CoA. 2 Acetyl-CoA <=> CoA + Acetoacetyl-CoA (R00238, EC 2.3.1.9). Catalysed by acetyl-CoA C-acetyltransferase: CIT02_03055.
2) Acetoacetyl-CoA + Acetyl-CoA <=> (S)-3-Hydroxy-3-methylglutaryl-CoA. (S)-3-Hydroxy-3-methylglutaryl-CoA + CoA <=> Acetyl-CoA + H2O + Acetoacetyl-CoA (R01978, EC 2.3.3.10). Catalysed by hydroxymethylglutaryl-CoA synthase: CIT02_03050.
3) (S)-3-Hydroxy-3-methylglutaryl-CoA <=> (R)-Mevalonate. (R)-Mevalonate + CoA + 2 NADP+ <=> (S)-3-Hydroxy-3-methylglutaryl-CoA + 2 NADPH + 2 H+ (R02082, EC 1.1.1.34). Catalysed by hydroxymethylglutaryl-CoA reductase (NADPH): hmgA (CIT02_11195).
4) (R)-Mevalonate <=> (R)-5-Phosphomevalonate. ATP + (R)-Mevalonate <=> ADP + (R)-5-Phosphomevalonate (R02245, EC 2.7.1.36). Catalysed by mevalonate kinase: mvk (CIT02_00410).
5) (R)-5-Phosphomevalonate <=> trans-Anhydromevalonate 5-phosphate. (R)-5-Phosphomevalonate <=> trans-Anhydromevalonate 5-phosphate + H2O (R12894, EC 4.2.1.182). Catalysed by phosphomecalonate degydratase small subunit: CIT02_06640; phosphomecalonate degydratase large subunit: CIT02_07305.
6) trans-Anhydromevalonate 5-phosphate <=> Isopentenyl phosphate. trans-Anhydromevalonate 5-phosphate <=> Isopentenyl phosphate + CO2 (R12895, EC 4.1.1.126). Catalysed by flavin prenyltransferase: CIT02_01170; anhydromevalonate phosphate decarboxylase: CIT02_07800.
7) From the product of step 3: (R)-Mevalonate <=> (R)-Mevalonate 3-phosphate. Reaction R10779. No gene is listed for this step.
8) (R)-Mevalonate 3-phosphate <=> (R)-Mevalonate 3,5-bisphosphate. Reaction R10780. No gene is listed for this step.
9) (R)-Mevalonate 3,5-bisphosphate <=> Isopentenyl phosphate. Reaction R10781. No gene is listed for this step.
10) Isopentenyl phosphate <=> Isopentenyl diphosphate. ATP + Isopentenyl phosphate <=> ADP + Isopentenyl diphosphate (R10093, EC 2.7.4.26). Catalysed by isopentenyl phosphate kinase: CIT02_00415.
11) Isopentenyl diphosphate <=> Dimethylallyl diphosphate (R01123, EC 5.3.3.2). Catalysed by isopentenyl-diphosphate Delta-isomerase: CIT02_00420.

Reaction sequence 8:
1) Acetyl-CoA <=> Pyruvate. 2 Reduced ferredoxin + Acetyl-CoA + CO2 + 2 H+ <=> 2 Oxidized ferredoxin + Pyruvate + CoA (R01196, EC 1.2.7.1, 1.2.7.11). Catalysed by pyruvate ferredoxin oxidoreductase alpha subunit: porA (CIT02_10260); pyruvate ferredoxin oxidoreductase beta subunit: CIT02_10255; pyruvate ferredoxin oxidoreductase delta subunit: CIT02_10265; pyruvate ferredoxin oxidoreductase gamma subunit: CIT02_10270; 2-oxoglutarate/2-oxoacid ferredoxin oxidoreductase subunit alpha: CIT02_05940, CIT02_06135; 2-oxoglutarate/2-oxoacid ferredoxin oxidoreductase subunit beta: CIT02_05935, CIT02_06130.
2) Pyruvate <=> Oxaloacetate. ATP + Pyruvate + HCO3- <=> ADP + Orthophosphate + Oxaloacetate (R00344, EC 6.4.1.1). Catalysed by pyruvate carboxylase subunit A: accC (CIT02_00165); pyruvate carboxylase subunit B: oadA (CIT02_09730).
3) Oxaloacetate <=> (S)-Malate. (S)-Malate + NAD+ <=> Oxaloacetate + NADH + H+ (R00342, EC 1.1.1.37). Catalysed by malate dehydrogenase: CIT02_10955.
4) (S)-Malate <=> Fumarate. (S)-Malate <=> Fumarate + H2O (R01082, EC 4.2.1.2). Catalysed by fumarate hydratase subunit alpha: CIT02_09980, CIT02_10240; fumarate hydratase subunit beta: CIT02_00015, CIT02_09655.
5) Fumarate <=> Succinate. Fumarate + Coenzyme M + Coenzyme B <=> Succinate + Coenzyme M 7-mercaptoheptanoylthreonine-phosphate heterodisulfide (R10660, EC 1.3.4.1). Catalysed by fumarate reductase (CoM/CoB) subunit A: CIT02_06880; fumarate reductase (CoM/CoB) subunit B: CIT02_11385.
6) Succinate <=> Succinyl-CoA. ATP + Succinate + CoA <=> ADP + Orthophosphate + Succinyl-CoA (R00405, EC 6.2.1.5). Catalysed by succinyl-CoA synthetase alpha subunit: CIT02_11200; succinyl-CoA synthetase beta subunit: CIT02_05925.
7) Succinyl-CoA <=> 2-Oxoglutarate. 2 Reduced ferredoxin + Succinyl-CoA + CO2 + 2 H+ <=> 2 Oxidized ferredoxin + 2-Oxoglutarate + CoA (R01197, EC 1.2.7.11, 1.2.7.3). Catalysed by 2-oxoglutarate/2-oxoacid ferredoxin oxidoreductase subunit alpha: CIT02_05940, CIT02_06135; 2-oxoglutarate/2-oxoacid ferredoxin oxidoreductase subunit beta: CIT02_05935, CIT02_06130; 2-oxoglutarate ferredoxin oxidoreductase subunit delta: CIT02_05945; 2-oxoglutarate ferredoxin oxidoreductase subunit gamma: CIT02_05930.

Reaction sequence 9:
1) Chorismate <=> Anthranilate. Chorismate + Ammonia <=> Anthranilate + Pyruvate + H2O (R00985, EC 4.1.3.27). Catalysed by anthranilate synthase component I: trpE (CIT02_05540); anthranilate synthase component II: CIT02_05545. Alternatively: Chorismate + L-Glutamine <=> Anthranilate + Pyruvate + L-Glutamate (R00986, EC 4.1.3.27). Catalysed by anthranilate synthase component I: trpE; anthranilate synthase component II: CIT02_05545.
2) Anthranilate <=> N-(5-Phospho-D-ribosyl)anthranilate. N-(5-Phospho-D-ribosyl)anthranilate + Diphosphate <=> Anthranilate + 5-Phospho-alpha-D-ribose 1-diphosphate (R01073, EC 2.4.2.18). Catalysed by anthranilate phosphoribosyltransferase: trpD (CIT02_05570).
3) N-(5-Phospho-D-ribosyl)anthranilate <=> 1-(2-Carboxyphenylamino)-1-deoxy-D-ribulose 5-phosphate (R03509, EC 5.3.1.24). Catalysed by phosphoribosylanthranilate isomerase: CIT02_05555; indole-3-glycerol phosphate synthase / phosphoribosylanthranilate isomerase: CIT02_05550.
4) 1-(2-Carboxyphenylamino)-1-deoxy-D-ribulose 5-phosphate <=> Indoleglycerol phosphate. 1-(2-Carboxyphenylamino)-1-deoxy-D-ribulose 5-phosphate <=> Indoleglycerol phosphate + CO2 + H2O (R03508, EC 4.1.1.48). Catalysed by indole-3-glycerol phosphate synthase / phosphoribosylanthranilate isomerase: CIT02_05550.
5) Indoleglycerol phosphate <=> L-Tryptophan. L-Serine + Indoleglycerol phosphate <=> L-Tryptophan + D-Glyceraldehyde 3-phosphate + H2O (R02722, EC 4.2.1.20). Catalysed by tryptophan synthase alpha chain: trpA (CIT02_05565); tryptophan synthase beta chain: trpB (CIT02_05560); tryptophan synthase beta chain: CIT02_07025.

Reaction sequence 10:
1) L-Glutamine <=> Carbamoyl phosphate. 2 ATP + L-Glutamine + HCO3- + H2O <=> 2 ADP + Orthophosphate + L-Glutamate + Carbamoyl phosphate (R00575, EC 6.3.5.5). Catalysed by carbamoyl-phosphate synthase large subunit: CIT02_04490; carbamoyl-phosphate synthase small subunit: CIT02_04485.
2) Carbamoyl phosphate <=> N-Carbamoyl-L-aspartate. Carbamoyl phosphate + L-Aspartate <=> Orthophosphate + N-Carbamoyl-L-aspartate (R01397, EC 2.1.3.2). Catalysed by aspartate carbamoyltransferase catalytic subunit: pyrB (CIT02_07330); aspartate carbamoyltransferase regulatory subunit: CIT02_00855.
3) N-Carbamoyl-L-aspartate <=> (S)-Dihydroorotate. (S)-Dihydroorotate + H2O <=> N-Carbamoyl-L-aspartate (R01993, EC 3.5.2.3). Catalysed by dihydroorotase: CIT02_09605.
4) (S)-Dihydroorotate <=> Orotate. (S)-Dihydroorotate + NAD+ <=> Orotate + H+ + NADH (R01869, EC 1.3.1.14). Catalysed by dihydroorotate dehydrogenase electron transfer subunit: CIT02_09110; dihydroorotate dehydrogenase (NAD+) catalytic subunit: CIT02_09105.
5) Orotate + 5-Phospho-alpha-D-ribose 1-diphosphate <=> Orotidine 5'-phosphate. Orotidine 5'-phosphate + Diphosphate <=> Orotate + 5-Phospho-alpha-D-ribose 1-diphosphate (R01870, EC 2.4.2.10). Catalysed by orotate phosphoribosyltransferase: CIT02_11570.
6) Orotidine 5'-phosphate <=> UMP. Orotidine 5'-phosphate <=> UMP + CO2 (R00965, EC 4.1.1.23). Catalysed by orotidine-5'-phosphate decarboxylase: pyrF (CIT02_03460).

Reaction sequence 11:
1) 5-Amino-6-(1-D-ribitylamino)uracil <=> 5-Amino-5-(4-hydroxybenzyl)-6-(D-ribitylimino)-5,6-dihydrouracil. 5-Amino-6-(1-D-ribitylamino)uracil + L-Tyrosine + S-Adenosyl-L-methionine <=> 5-Amino-5-(4-hydroxybenzyl)-6-(D-ribitylimino)-5,6-dihydrouracil + Iminoglycine + L-Methionine + 5'-Deoxyadenosine (R12161, EC 2.5.1.147). Catalysed by 5-amino-6-(D-ribitylamino)uracil---L-tyrosine 4-hydroxyphenyl transferase: cofH (CIT02_01855), cofH (CIT02_03225).
2) 5-Amino-5-(4-hydroxybenzyl)-6-(D-ribitylimino)-5,6-dihydrouracil <=> 7,8-Didemethyl-8-hydroxy-5-deazariboflavin. 5-Amino-5-(4-hydroxybenzyl)-6-(D-ribitylimino)-5,6-dihydrouracil + S-Adenosyl-L-methionine <=> 7,8-Didemethyl-8-hydroxy-5-deazariboflavin + Ammonia + L-Methionine + 5'-Deoxyadenosine (R12162, EC 4.3.1.32). Catalysed by 7,8-didemethyl-8-hydroxy-5-deazariboflavin synthase: cofG (CIT02_09285).
3) New starting compound: (2S)-2-Phospholactate <=> (2S)-Lactyl-2-diphospho-5'-guanosine. (2S)-2-Phospholactate + GTP <=> (2S)-Lactyl-2-diphospho-5'-guanosine + Diphosphate (R09397, EC 2.7.7.68). Catalysed by 2-phospho-L-lactate/phosphoenolpyruvate guanylyltransferase: cofC (CIT02_01080).
4) (2S)-Lactyl-2-diphospho-5'-guanosine + 7,8-Didemethyl-8-hydroxy-5-deazariboflavin <=> Coenzyme F420-0. 7,8-Didemethyl-8-hydroxy-5-deazariboflavin + (2S)-Lactyl-2-diphospho-5'-guanosine <=> Coenzyme F420-0 + GMP (R09398, EC 2.7.8.28). Catalysed by LPPG:FO 2-phospho-L-lactate transferase: CIT02_06015.
5) Coenzyme F420-0 <=> Coenzyme F420-1. Coenzyme F420-0 + GTP + L-Glutamate <=> Coenzyme F420-1 + GDP + Orthophosphate (R09399, EC 6.3.2.31). Catalysed by coenzyme F420-0:L-glutamate ligase / coenzyme F420-1:gamma-L-glutamate ligase: CIT02_06010.
6) Coenzyme F420-1 <=> Coenzyme F420. Coenzyme F420-1 + GTP + L-Glutamate <=> Coenzyme F420 + GDP + Orthophosphate (R09400, EC 6.3.2.34). Catalysed by coenzyme F420-0:L-glutamate ligase / coenzyme F420-1:gamma-L-glutamate ligase: CIT02_06010.

Reaction sequence 12:
1) Phosphoenolpyruvate <=> (2R)-O-Phospho-3-sulfolactate. (2R)-O-Phospho-3-sulfolactate <=> Sulfite + Phosphoenolpyruvate (R07476, EC 4.4.1.19). Catalysed by phosphosulfolactate synthase: comA (CIT02_04555).
2) (2R)-O-Phospho-3-sulfolactate <=> (2R)-3-Sulfolactate. (2R)-O-Phospho-3-sulfolactate + H2O <=> (2R)-3-Sulfolactate + Orthophosphate (R05789, EC 3.1.3.71). Catalysed by 2-phosphosulfolactate phosphatase: comB (CIT02_09390).
3) (2R)-3-Sulfolactate <=> 3-Sulfopyruvate. (2R)-3-Sulfolactate + NAD+ <=> 3-Sulfopyruvate + NADH + H+ (R07136, EC 1.1.1.337, 1.1.1.37). Catalysed by malate dehydrogenase: CIT02_10955; L-2-hydroxycarboxylate dehydrogenase (NAD+): CIT02_09230.
4) 3-Sulfopyruvate <=> Sulfoacetaldehyde. 3-Sulfopyruvate <=> Sulfoacetaldehyde + CO2 (R05774, EC 4.1.1.79). Catalysed by sulfopyruvate decarboxylase subunit alpha: comD (CIT02_09225); sulfopyruvate decarboxylase subunit beta: comE (CIT02_09220).
5) Sulfoacetaldehyde <=> Coenzyme M. [Protein]-S-sulfanyl-L-cysteine + Sulfoacetaldehyde + 4 Reduced ferredoxin + 4 H+ <=> [Protein]-L-cysteine + Coenzyme M + 4 Oxidized ferredoxin (R09153, EC 2.8.1.17). Catalysed by sulfoacetaldehyde sulfurtransferase: CIT02_04605.

Reaction sequence 13:
1) L-Glutamate <=> N-Acetyl-L-glutamate. Acetyl-CoA + L-Glutamate <=> CoA + N-Acetyl-L-glutamate (R00259, EC 2.3.1.1). Catalysed by glutamate N-acetyltransferase / amino-acid N-acetyltransferase: argJ (CIT02_01305).
2) N-Acetyl-L-glutamate <=> N-Acetyl-L-glutamate 5-phosphate. ATP + N-Acetyl-L-glutamate <=> ADP + N-Acetyl-L-glutamate 5-phosphate (R02649, EC 2.7.2.8). Catalysed by acetylglutamate kinase: argB (CIT02_00885).
3) N-Acetyl-L-glutamate 5-phosphate <=> N-Acetyl-L-glutamate 5-semialdehyde. N-Acetyl-L-glutamate 5-semialdehyde + Orthophosphate + NADP+ <=> N-Acetyl-L-glutamate 5-phosphate + NADPH + H+ (R03443, EC 1.2.1.38). Catalysed by N-acetyl-gamma-glutamyl-phosphate reductase: CIT02_00875.
4) N-Acetyl-L-glutamate 5-semialdehyde <=> N-Acetylornithine. N-Acetylornithine + 2-Oxoglutarate <=> N-Acetyl-L-glutamate 5-semialdehyde + L-Glutamate (R02283, EC 2.6.1.11). Catalysed by acetylornithine/N-succinyldiaminopimelate aminotransferase: CIT02_03575, CIT02_07395.
5) N-Acetylornithine <=> L-Ornithine. N-Acetylornithine + L-Glutamate <=> L-Ornithine + N-Acetyl-L-glutamate (R02282, EC 2.3.1.35). Catalysed by glutamate N-acetyltransferase / amino-acid N-acetyltransferase: argJ.

Reaction sequence 14:
1) UMP <=> UDP. ATP + UMP <=> ADP + UDP (R00158, EC 2.7.4.22). Catalysed by uridylate kinase: CIT02_04975.
2) UDP <=> UTP. ATP + UDP <=> ADP + UTP (R00156, EC 2.7.4.6). Catalysed by nucleoside-diphosphate kinase: CIT02_11095.

The pathway described above: Metabolic pathways - Methanobacterium sp. BAmetb5
KEGG pathway meto01100
Class: Pathway map
